Aquificota (hariszaf/metabolic_toy_model), a genome-scale metabolic model of an organism or community that the file does not name: subsystems with one or two reactions
The model file names no subsystems; reactions are grouped by the subsystem or pathway that their identifiers have in BiGG, VMH, KEGG or MetaCyc, so a group may be only a fragment of its pathway.

Pentose and glucuronate interconversions
- UTP + Glucose-1-phosphate -> PPi + UDP-glucose in the cytosol. UTP:alpha-D-glucose-1-phosphate uridylyltransferase (EC 2.7.7.9), encoded by AAC07568.
- H2O + 2 NAD + UDP-glucose <-> 2 NADH + 3 H+ + UDPglucuronate in the cytosol. UDP-glucose:NAD+ 6-oxidoreductase (EC 1.1.1.22), encoded by AAC06391.

superpathway of (Kdo)2-lipid A biosynthesis
- D-Arabinose5-phosphate <-> D-Ribulose5-phosphate in the cytosol. D-arabinose-5-phosphate aldose-ketose-isomerase (EC 5.3.1.13), encoded by AAC07460.

(aminomethyl)phosphonate degradation
- H2O + PPi -> 2 Phosphate + H+ in the cytosol. diphosphate phosphohydrolase (EC 3.6.1.1), encoded by AAC07463.

Inositol phosphate metabolism
- H2O + Inositol 1-phosphate -> Phosphate + L-Inositol in the cytosol. 1D-myo-Inositol 1-phosphate phosphohydrolase (EC 3.1.3.25), encoded by AAC07753.
- H2O + Inositol 4-phosphate -> Phosphate + L-Inositol in the cytosol. 1D-myo-Inositol 4-phosphate phosphohydrolase (EC 3.1.3.25), encoded by AAC07753.

L-lysine biosynthesis I
- Pyruvate + L-Aspartate4-semialdehyde -> 2 H2O + H+ + Dihydrodipicolinate in the cytosol. L-Aspartate-4-semialdehyde hydro-lyase (adding pyruvate and cyclizing) (EC 4.2.1.52), encoded by AAC07169.

Carbon fixation in photosynthetic organisms
- Sedoheptulose 1,7-bisphosphate <-> Glycerone-phosphate + D-Erythrose4-phosphate in the cytosol. Sedoheptulose 1,7-bisphosphate D-glyceraldehyde-3-phosphate-lyase (EC 4.1.2.-, 4.1.2.13), encoded by AAC07345.
- D-fructose-6-phosphate + Glyceraldehyde3-phosphate <-> D-Xylulose5-phosphate + D-Erythrose4-phosphate in the cytosol. D-Fructose 6-phosphate:D-glyceraldehyde-3-phosphate glycolaldehyde transferase (EC 2.2.1.1), encoded by AAC07607.

Aminobenzoate degradation
- H2O + Benzamide -> NH3 + Benzoate in the cytosol. Acylamide aminohydrolase (EC 3.5.1.4), encoded by AAC06470.

Galactose metabolism
- ATP + D-Tagatose 6-phosphate -> ADP + H+ + D-Tagatose 1,6-biphosphate in the cytosol. ATP:D-tagatose-6-phosphate 1-phosphotransferase (EC 2.7.1.11, 2.7.1.144, 2.7.1.56), encoded by AAC07573.
- UDP-glucose <-> UDP-galactose in the cytosol. UDPglucose 4-epimerase (EC 5.1.3.2), encoded by AAC07120.

Lipoic acid metabolism
- ATP + Lipoate -> PPi + Lipoyl-AMP in the cytosol. ATP:lipoate adenylyltransferase (EC 2.7.7.63), encoded by AAC06584 or AAC07512 or AAC07738.
- ATP + (R)-Lipoic acid -> PPi + Lipoyl-AMP in the cytosol. ATP:lipoate adenylyltransferase (EC 2.7.7.63), encoded by AAC06584 or AAC07512 or AAC07738.

Sulfur metabolism
- HCN + H2S2O3 <-> H+ + Sulfite + Thiocyanate in the cytosol. thiosulfate:cyanide sulfurtranserase (EC 2.8.1.1), encoded by AAC07633.
- 3-phosphoadenylylsulfate + trdrd -> Adenosine 3-5-bisphosphate + H+ + Sulfite + trdox in the cytosol. adenosine 3',5'-bisphosphate,sulfite:oxidized-thioredoxin oxidoreductase (3'-phosphoadenosine-5'-phosphosulfate -forming) (EC 1.8.4.8), encoded by AAC07635 or AAC07712.

superoxide radicals degradation
- O2 + H2O2 -> 2 H+ + 2 O2- in the cytosol. Superoxide:superoxide oxidoreductase (EC 1.15.1.1), encoded by AAC07105 or AAC06553 or AAC07428 or AAC07428.

superpathway of chorismate metabolism
- H2O + GTP -> Formate + H+ + 7,8-Dihydroneopterin 3'-triphosphate in the cytosol. GTP 7,8-8,9-dihydrolase (EC 3.5.4.16), encoded by AAC06566.
- S-Adenosyl-L-methionine + 2-Demethylmenaquinol 8 <-> S-Adenosyl-homocysteine + H+ + Menaquinol 8 in the cytosol. S-adenosylmethione:2-demthylmenaquinole methyltransferase (menaquinone 8) (EC 2.1.1.163), encoded by AAC06632.

Carbon fixation pathways in prokaryotes
- ATP + CoA + H+ + Citrate -> ADP + Phosphate + (3S)-Citryl-CoA in the cytosol. Citrate:CoA ligase (ADP-forming) (EC 6.2.1.18), encoded by AAC07686 or AAC07285.

Aminoacyl-tRNA biosynthesis
- ATP + L-Proline + tRNA(Pro) -> PPi + AMP + 2 H+ + L-Prolyl-tRNA(Pro) in the cytosol. L-Proline:tRNA(Pro) ligase (AMP-forming) (EC 6.1.1.15), encoded by AAC06648.

rubber biosynthesis
- Isopentenyldiphosphate + Farnesyldiphosphate -> PPi + H+ + trans,trans,cis-Geranylgeranyl diphosphate in the cytosol. Farnesyl diphosphate:Isopentenyl diphosphate farnesyl cistransferase (EC 2.5.1.-), encoded by AAC07254.

Lipid A-core biosynthesis (E. coli K-12)
- ADP-L-glycero-D-manno-heptose + heptosyl-kdo2-lipidA <-> ADP + heptosyl-heptosyl-kdo2-lipidA in the cytosol. heptosyltransferase II (LPS core synthesis) (EC 2.-.-.-), encoded by AAC06484.

Glutathione metabolism
- H2O + Cys-Gly <-> Glycine + L-Cysteine in the cytosol. L-cysteinylglycine dipeptidase (EC 3.4.11.1, 3.4.11.2, 3.4.11.23), encoded by AAC06448 or AAC07829.

heterolactic fermentation
- NAD + 6-Phospho-D-gluconate -> NADH + CO2 + D-Ribulose5-phosphate in the cytosol. rxn11040 (EC 1.1.1.343, 1.1.1.44), encoded by AAC06739.

ATP biosynthesis
- ADP [cytosol] + Phosphate [cytosol] + 4 H+ [extracellular] <-> H2O [cytosol] + ATP [cytosol] + 3 H+ [cytosol]. F(1)-ATPase (EC 3.6.3.14, 7.1.2.2), encoded by AAC06524 or AAC07477 or AAC07478 or (AAC07479 and AAC07790 and AAC07791 and AAC06856 and AAC06855) or AAC06523.

adenosylcobalamin biosynthesis II (aerobic)
- S-Adenosyl-L-methionine + UroporphyrinogenIII <-> S-Adenosyl-homocysteine + H+ + Precorrin 1 in the cytosol. S-adenosyl-L-methionine:uroporphyrinogen-III C-methyltransferase (EC 2.1.1.107), encoded by AAC06540.
- S-Adenosyl-L-methionine + Precorrin 1 <-> S-Adenosyl-homocysteine + Precorrin 2 in the cytosol. S-adenosyl-L-methionine:precorrin-1 C-methyltransferase (EC 2.1.1.107), encoded by AAC06540.

D-Alanine metabolism
- L-Alanine <-> D-Alanine in the cytosol. alanine racemase (EC 5.1.1.1), encoded by AAC07650.
- ATP + 2 D-Alanine -> ADP + Phosphate + H+ + Ala-Ala in the cytosol. D-AlanineD-Alanine ligase (ADP-forming) (EC 6.3.2.4), encoded by AAC06765.

superpathway of methylglyoxal degradation
- D-Lactate + Ubiquinone-8 -> Pyruvate + Ubiquinol-8 in the cytosol. D-lactate dehydrogenase (EC 1.1.-.-, 1.1.2.4, 1.1.5.-), encoded by AAC06898.

aerobic respiration I (cytochrome c)
- NADH + H+ + Ubiquinone-8 -> NAD + Ubiquinol-8 in the cytosol. dihydronicotinamide adenine dinucleotide-coenzyme Q reductase (EC 1.6.5.2, 1.6.5.3, 1.6.5.9), encoded by AAC06988.
- Succinate + Ubiquinone-8 <-> Fumarate + Ubiquinol-8 in the cytosol. fumarate reductase complex (i.e. FRD, involved in anaerobic respiration, repressed in aerobic respiration) (EC 1.3.5.1, 1.3.99.1), encoded by AAC06846 or AAC06784 or AAC06812.

Selenocompound metabolism
- H2O + ATP + Selenide -> Phosphate + AMP + 2 H+ + Selenophosphate in the cytosol. ATP:selenide, water phosphotransferase (EC 2.7.9.3), encoded by AAC07095.

Glycerolipid metabolism
- ATP + Glycerol -> ADP + H+ + Glycerol-3-phosphate in the cytosol. ATP:glycerol 3-phosphotransferase (EC 2.7.1.30), encoded by AAC06710.
- NAD + Glycerol <-> NADH + H+ + D-Glyceraldehyde in the cytosol. Glycerol:NAD+ oxidoreductase (EC 1.1.1.-, 1.1.1.1, 1.1.1.21), encoded by AAC07174.

beta-Alanine metabolism
- L-Aspartate + H+ -> CO2 + beta-Alanine in the cytosol. L-aspartate 1-carboxy-lyase (beta-alanine-forming) (EC 4.1.1.11, 4.1.1.15), encoded by AAC06737.
- ATP + beta-Alanine + Pantoate -> PPi + AMP + 2 H+ + PAN in the cytosol. (R)-Pantoate:beta-alanine ligase (AMP-forming) (EC 6.3.2.1), encoded by AAC07847.

Styrene degradation
- H2O + Acrylamide -> NH3 + Acrylate in the cytosol. AMID5 (EC 3.5.1.4), encoded by AAC06470.

9-decynoate biosynthesis
- ATP + Decanoate + ACP -> PPi + AMP + H+ + Decanoyl-ACP in the cytosol. acyl-[acyl-carrier-protein] synthetase  (n-C10:0) (EC 6.2.1.20), encoded by AAC07567 or AAC07072.

Tryptophan metabolism
- H2O + Indole-3-acetamide -> NH3 + Indoleacetate in the cytosol. Indole-3-acetamide amidohydrolase (EC 3.5.1.4), encoded by AAC06470.
- 2-Amino-3-carboxymuconate semialdehyde -> H2O + Quinolinate in the cytosol. rxn02989, no gene assigned.

sedoheptulose bisphosphate bypass
- ATP + Sedoheptulose7-phosphate -> ADP + H+ + Sedoheptulose 1,7-bisphosphate in the cytosol. ATP:Sedoheptulose 7-phosphate 1-phosphotransferase (EC 2.7.1.11), encoded by AAC07573.

pentose phosphate pathway (oxidative branch) I
- NADP + D-glucose-6-phosphate <-> NADPH + H+ + 6-phospho-D-glucono-1-5-lactone in the cytosol. D-glucose-6-phosphate:NADP+ 1-oxidoreductase (EC 1.1.1.363, 1.1.1.49), encoded by AAC06740.

thiamine diphosphate biosynthesis I (E. coli)
- 2 H+ + 4-Amino-2-methyl-5-diphosphomethylpyrimidine + (2R,5Z)-4-methyl-5-[2-(phosphonatooxy)ethylidene]-2,5-dihydro-1,3-thiazole-2-carboxylate -> CO2 + PPi + Thiamine phosphate in the cytosol. thiamin phosphate synthase (EC 2.5.1.3), encoded by AAC06786.

thiazole biosynthesis II (aerobic bacteria)
- 2 H2O + H+ + (2R,5Z)-4-methyl-5-[2-(phosphonatooxy)ethylidene]-2,5-dihydro-1,3-thiazole-2-carboxylate + C-terminal Gly-Gly residue -> 1-deoxy-D-xylulose5-phosphate + Iminoglycine + C-terminal Gly-NH-CH(2)-C(O)SH residue in the cytosol. thiazole synthase (EC 2.8.1.10), encoded by AAC07879.

bis(guanylyl molybdenum cofactor) biosynthesis
- H+ + Molybdopterin + Mo-molybdopterin <-> H2O + bis(molybdenum cofactor) in the cytosol. rxn41683_c0, encoded by AAC07379.
- 2 GTP + bis(molybdenum cofactor) <-> 2 PPi + bis(guanylyl molybdopterin) cofactor in the cytosol. rxn44539_c0 (EC 2.7.7.77), encoded by AAC07379.

prenylated FMNH2 biosynthesis
- FMNH2 + DMAP <-> Phosphate + 3,3,4,5-tetramethyl-7-[(2S,3S,4R)-2,3,4-trihydroxy-5-(phosphonatooxy)pentyl]-2,3-dihydro-1H,7H-naphtho[1,8-fg]pteridine-9,11(8H,10H)-dione in the cytosol. rxn46694_c0 (EC 2.5.1.129), encoded by AAC06774.

biotin biosynthesis II
- L-Lysine + 8-Amino-7-oxononanoate <-> 7-8-Diaminononanoate + Allysine in the cytosol. L-lysine:8-amino-7-oxononanoate aminotransferase (EC 2.6.1.105), encoded by AAC06506.

guanylyl molybdenum cofactor biosynthesis
- GTP + Mo-molybdopterin <-> PPi + MGD in the cytosol. MobA (EC 2.7.7.77), encoded by AAC07379.

pyruvate fermentation to acetate and lactate I
- NAD + CoA + Pyruvate -> NADH + CO2 + Acetyl-CoA in the cytosol. pyruvate:NAD+ 2-oxidoreductase (CoA-acetylating) (EC 1.2.1.-, 1.2.1.M10, 1.2.4.1), encoded by AAC06905.

S-methyl-5'-thioadenosine degradation III
- H2O + H+ + 5-Methylthioadenosine -> NH3 + 5'-Deoxy-5'-methylthioinosine in the cytosol. S-methyl-5'-thioadenosine amidohydrolase (EC 3.5.4.31), encoded by AAC06815.

methylerythritol phosphate pathway I
- H2O + 1-Hydroxy-2-methyl-2-butenyl 4-diphosphate + Oxidized-flavodoxins <-> 2 H+ + 2-C-methyl-D-erythritol2-4-cyclodiphosphate + Reduced-flavodoxins in the cytosol. rxn43581_c0 (EC 1.17.7.3), encoded by AAC07467.

superpathway of menaquinol-8 biosynthesis II
- 1,4-Dihydroxy-6-naphthoate + UNKNOWN -> Cyclic de-hypoxanthine futalosine in the cytosol. RXN-10622, encoded by AAC06617.

glycogen degradation I
- Phosphate + Maltotetraose -> Glucose-1-phosphate + Amylotriose in the cytosol. maltodextrin phosphorylase (EC 2.4.1.1), encoded by AAC06896.

L-lysine degradation VII
- H2O2 + 2-Oxo-6-aminocaproate -> H2O + CO2 + 5-Aminopentanoate in the cytosol. RXN-8243, no gene assigned.